A KEGG organism pathway
Organism: Pandoraea fibrosis (Prokaryotes > Bacteria > Betaproteobacteria > Pandoraea) (part 2 of 9)
Projected from a reference pathway through KEGG orthologs, so not all of it need apply to this organism.

## Reaction sequence 7
(4) 5-Aminolevulinate <=> Porphobilinogen. 2 5-Aminolevulinate <=> Porphobilinogen + 2 H2O (R00036, EC 4.2.1.24). Catalysed by porphobilinogen synthase: hemB (PI93_005205).
(5) Porphobilinogen <=> Hydroxymethylbilane. 4 Porphobilinogen + H2O <=> Hydroxymethylbilane + 4 Ammonia (R00084, EC 2.5.1.61). Catalysed by hydroxymethylbilane synthase: hemC (PI93_021660).
(6) Hydroxymethylbilane <=> Uroporphyrinogen III. Hydroxymethylbilane <=> Uroporphyrinogen III + H2O (R03165, EC 4.2.1.75). Catalysed by uroporphyrinogen-III synthase: PI93_021655.
(7) Uroporphyrinogen III <=> Coproporphyrinogen III. Uroporphyrinogen III <=> Coproporphyrinogen III + 4 CO2 (R03197, EC 4.1.1.37). Catalysed by uroporphyrinogen decarboxylase: PI93_023750.
(8) Coproporphyrinogen III <=> Protoporphyrinogen IX. Coproporphyrinogen III + Oxygen <=> Protoporphyrinogen IX + 2 CO2 + 2 H2O (R03220, EC 1.3.3.3). Catalysed by coproporphyrinogen III oxidase: hemF (PI93_009245). Alternatively: Coproporphyrinogen III + 2 S-Adenosyl-L-methionine <=> Protoporphyrinogen IX + 2 CO2 + 2 L-Methionine + 2 5'-Deoxyadenosine (R06895, EC 1.3.98.3). Catalysed by oxygen-independent coproporphyrinogen III oxidase: hemN (PI93_000840).
(9) Protoporphyrinogen IX <=> Protoporphyrin. Protoporphyrinogen IX + 3 Oxygen <=> Protoporphyrin + 3 Hydrogen peroxide (R03222, EC 1.3.3.4). Catalysed by protoporphyrinogen/coproporphyrinogen III oxidase: PI93_020970, PI93_023310. Alternatively: Protoporphyrinogen IX + 3 Acceptor <=> Protoporphyrin + 3 Reduced acceptor (R12605, EC 1.3.99.-). Catalysed by protoporphyrinogen IX oxidase: PI93_004155, PI93_005005.
(10) Protoporphyrin <=> Heme. Protoporphyrin + Fe2+ <=> Heme + 2 H+ (R00310, EC 4.98.1.1). Catalysed by protoporphyrin/coproporphyrin ferrochelatase: PI93_008340.

## Reaction sequence 8
(1) Pyruvate <=> (S)-2-Acetolactate. (S)-2-Acetolactate + CO2 <=> 2 Pyruvate (R00226, EC 2.2.1.6). Catalysed by acetolactate synthase I/II/III large subunit: PI93_013070, ilvB (PI93_014430), PI93_020540, PI93_020975, PI93_022260; acetolactate synthase I/III small subunit: ilvN (PI93_013075).
(2) (S)-2-Acetolactate <=> 3-Hydroxy-3-methyl-2-oxobutanoic acid (R05071, EC 1.1.1.86). Catalysed by ketol-acid reductoisomerase: ilvC (PI93_013080).
(3) 3-Hydroxy-3-methyl-2-oxobutanoic acid => (R)-2,3-Dihydroxy-3-methylbutanoate. (R)-2,3-Dihydroxy-3-methylbutanoate + NADP+ <=> 3-Hydroxy-3-methyl-2-oxobutanoic acid + NADPH + H+ (R04440, EC 1.1.1.86). Catalysed by ketol-acid reductoisomerase: ilvC.
- Alternative to steps 2-3: (S)-2-Acetolactate => (R)-2,3-Dihydroxy-3-methylbutanoate. (R)-2,3-Dihydroxy-3-methylbutanoate + NADP+ <=> (S)-2-Acetolactate + NADPH + H+ (R04439, EC 1.1.1.86). Catalysed by ketol-acid reductoisomerase: ilvC.
(4) (R)-2,3-Dihydroxy-3-methylbutanoate <=> 3-Methyl-2-oxobutanoic acid. (R)-2,3-Dihydroxy-3-methylbutanoate <=> 3-Methyl-2-oxobutanoic acid + H2O (R04441, EC 4.2.1.9). Catalysed by dihydroxy-acid dehydratase: PI93_012230, ilvD (PI93_022040), ilvD (PI93_022045).
(5) 3-Methyl-2-oxobutanoic acid <=> L-Valine. L-Valine + 2-Oxoglutarate <=> 3-Methyl-2-oxobutanoic acid + L-Glutamate (R01214, EC 2.6.1.42). Catalysed by branched-chain amino acid aminotransferase: PI93_002995.
(6) New starting compound: 2-Oxobutanoate <=> (S)-2-Aceto-2-hydroxybutanoate. Pyruvate + 2-Oxobutanoate <=> (S)-2-Aceto-2-hydroxybutanoate + CO2 (R08648, EC 2.2.1.6). Catalysed by acetolactate synthase I/II/III large subunit: PI93_013070, ilvB, PI93_020540, PI93_020975, PI93_022260; acetolactate synthase I/III small subunit: ilvN.
(7) (S)-2-Aceto-2-hydroxybutanoate <=> (R)-3-Hydroxy-3-methyl-2-oxopentanoate (R05069, EC 1.1.1.86). Catalysed by ketol-acid reductoisomerase: ilvC.
(8) (R)-3-Hydroxy-3-methyl-2-oxopentanoate => (R)-2,3-Dihydroxy-3-methylpentanoate. (R)-2,3-Dihydroxy-3-methylpentanoate + NADP+ <=> (R)-3-Hydroxy-3-methyl-2-oxopentanoate + NADPH + H+ (R05068, EC 1.1.1.86). Catalysed by ketol-acid reductoisomerase: ilvC.
(9) (R)-2,3-Dihydroxy-3-methylpentanoate <=> (S)-3-Methyl-2-oxopentanoic acid. (R)-2,3-Dihydroxy-3-methylpentanoate <=> (S)-3-Methyl-2-oxopentanoic acid + H2O (R05070, EC 4.2.1.9). Catalysed by dihydroxy-acid dehydratase: PI93_012230, ilvD.
(10) (S)-3-Methyl-2-oxopentanoic acid <=> L-Isoleucine. L-Isoleucine + 2-Oxoglutarate <=> (S)-3-Methyl-2-oxopentanoic acid + L-Glutamate (R02199, EC 2.6.1.42). Catalysed by branched-chain amino acid aminotransferase: PI93_002995.

## Reaction sequence 9
(1) 5-Phospho-alpha-D-ribose 1-diphosphate <=> 1-(5-Phospho-D-ribosyl)-ATP. 1-(5-Phospho-D-ribosyl)-ATP + Diphosphate <=> ATP + 5-Phospho-alpha-D-ribose 1-diphosphate (R01071, EC 2.4.2.17). Catalysed by ATP phosphoribosyltransferase: PI93_005420; ATP phosphoribosyltransferase regulatory subunit: PI93_017725.
(2) 1-(5-Phospho-D-ribosyl)-ATP <=> Phosphoribosyl-AMP. 1-(5-Phospho-D-ribosyl)-ATP + H2O <=> Phosphoribosyl-AMP + Diphosphate (R04035, EC 3.6.1.31). Catalysed by phosphoribosyl-ATP pyrophosphohydrolase: PI93_005470.
(3) Phosphoribosyl-AMP <=> 5-(5-Phospho-D-ribosylaminoformimino)-1-(5-phosphoribosyl)-imidazole-4-carboxamide. Phosphoribosyl-AMP + H2O <=> 5-(5-Phospho-D-ribosylaminoformimino)-1-(5-phosphoribosyl)-imidazole-4-carboxamide (R04037, EC 3.5.4.19). Catalysed by phosphoribosyl-AMP cyclohydrolase: hisI (PI93_005465).
(4) 5-(5-Phospho-D-ribosylaminoformimino)-1-(5-phosphoribosyl)-imidazole-4-carboxamide <=> N-(5'-Phospho-D-1'-ribulosylformimino)-5-amino-1-(5''-phospho-D-ribosyl)-4-imidazolecarboxamide (R04640, EC 5.3.1.16). Catalysed by phosphoribosylformimino-5-aminoimidazole carboxamide ribotide isomerase: hisA (PI93_005455).
(5) N-(5'-Phospho-D-1'-ribulosylformimino)-5-amino-1-(5''-phospho-D-ribosyl)-4-imidazolecarboxamide <=> D-erythro-1-(Imidazol-4-yl)glycerol 3-phosphate. N-(5'-Phospho-D-1'-ribulosylformimino)-5-amino-1-(5''-phospho-D-ribosyl)-4-imidazolecarboxamide + L-Glutamine <=> D-erythro-1-(Imidazol-4-yl)glycerol 3-phosphate + 1-(5'-Phosphoribosyl)-5-amino-4-imidazolecarboxamide + L-Glutamate (R04558, EC 4.3.2.10). Catalysed by imidazole glycerol-phosphate synthase subunit HisF: hisF (PI93_005460); imidazole glycerol-phosphate synthase subunit HisH: hisH (PI93_005450).
(6) D-erythro-1-(Imidazol-4-yl)glycerol 3-phosphate <=> 3-(Imidazol-4-yl)-2-oxopropyl phosphate. D-erythro-1-(Imidazol-4-yl)glycerol 3-phosphate <=> 3-(Imidazol-4-yl)-2-oxopropyl phosphate + H2O (R03457, EC 4.2.1.19). Catalysed by imidazoleglycerol-phosphate dehydratase: hisB (PI93_005440).
(7) 3-(Imidazol-4-yl)-2-oxopropyl phosphate <=> L-Histidinol phosphate. L-Histidinol phosphate + 2-Oxoglutarate <=> 3-(Imidazol-4-yl)-2-oxopropyl phosphate + L-Glutamate (R03243, EC 2.6.1.9). Catalysed by histidinol-phosphate aminotransferase: PI93_005435, PI93_018160, PI93_021435.
(8) L-Histidinol phosphate <=> L-Histidinol. L-Histidinol phosphate + H2O <=> L-Histidinol + Orthophosphate (R03013, EC 3.1.3.15). Catalysed by histidinol-phosphatase: hisN (PI93_020130).
(9) L-Histidinol <=> L-Histidinal. L-Histidinol + NAD+ <=> L-Histidinal + NADH + H+ (R03012, EC 1.1.1.23). Catalysed by histidinol dehydrogenase: hisD (PI93_005425).
(10) L-Histidinal <=> L-Histidine. L-Histidinal + H2O + NAD+ <=> L-Histidine + NADH + H+ (R01163, EC 1.1.1.23). Catalysed by histidinol dehydrogenase: hisD.

## Reaction sequence 10
(1) L-Aspartate <=> 4-Phospho-L-aspartate. ATP + L-Aspartate <=> ADP + 4-Phospho-L-aspartate (R00480, EC 2.7.2.4). Catalysed by aspartate kinase: PI93_018040.
(2) 4-Phospho-L-aspartate <=> L-Aspartate 4-semialdehyde. L-Aspartate 4-semialdehyde + Orthophosphate + NADP+ <=> 4-Phospho-L-aspartate + NADPH + H+ (R02291, EC 1.2.1.11). Catalysed by aspartate-semialdehyde dehydrogenase: asd (PI93_018225).
(3) L-Aspartate 4-semialdehyde <=> (2S,4S)-4-Hydroxy-2,3,4,5-tetrahydrodipicolinate. L-Aspartate 4-semialdehyde + Pyruvate <=> (2S,4S)-4-Hydroxy-2,3,4,5-tetrahydrodipicolinate + H2O (R10147, EC 4.3.3.7). Catalysed by 4-hydroxy-tetrahydrodipicolinate synthase: dapA (PI93_014795), PI93_015030, PI93_018545, dapA (PI93_020770), PI93_021595, dapA (PI93_022390).
(4) (2S,4S)-4-Hydroxy-2,3,4,5-tetrahydrodipicolinate <=> 2,3,4,5-Tetrahydrodipicolinate. 2,3,4,5-Tetrahydrodipicolinate + NAD+ + H2O <=> (2S,4S)-4-Hydroxy-2,3,4,5-tetrahydrodipicolinate + NADH + H+ (R04198, EC 1.17.1.8). Catalysed by 4-hydroxy-tetrahydrodipicolinate reductase: dapB (PI93_006650). Alternatively: 2,3,4,5-Tetrahydrodipicolinate + NADP+ + H2O <=> (2S,4S)-4-Hydroxy-2,3,4,5-tetrahydrodipicolinate + NADPH + H+ (R04199, EC 1.17.1.8). Catalysed by 4-hydroxy-tetrahydrodipicolinate reductase: dapB.
(5) 2,3,4,5-Tetrahydrodipicolinate <=> N-Succinyl-2-L-amino-6-oxoheptanedioate. Succinyl-CoA + 2,3,4,5-Tetrahydrodipicolinate + H2O <=> CoA + N-Succinyl-2-L-amino-6-oxoheptanedioate (R04365, EC 2.3.1.117). Catalysed by 2,3,4,5-tetrahydropyridine-2,6-dicarboxylate N-succinyltransferase: dapD (PI93_016665).
(6) N-Succinyl-2-L-amino-6-oxoheptanedioate <=> N-Succinyl-LL-2,6-diaminoheptanedioate. N-Succinyl-LL-2,6-diaminoheptanedioate + 2-Oxoglutarate <=> N-Succinyl-2-L-amino-6-oxoheptanedioate + L-Glutamate (R04475, EC 2.6.1.17). Catalysed by acetylornithine/N-succinyldiaminopimelate aminotransferase: PI93_008870; N-succinyldiaminopimelate aminotransferase: PI93_016660.
(7) N-Succinyl-LL-2,6-diaminoheptanedioate <=> LL-2,6-Diaminoheptanedioate. N-Succinyl-LL-2,6-diaminoheptanedioate + H2O <=> Succinate + LL-2,6-Diaminoheptanedioate (R02734, EC 3.5.1.18). Catalysed by succinyl-diaminopimelate desuccinylase: dapE (PI93_016675).
(8) LL-2,6-Diaminoheptanedioate <=> meso-2,6-Diaminoheptanedioate (R02735, EC 5.1.1.7). Catalysed by diaminopimelate epimerase: dapF (PI93_001065).
(9) meso-2,6-Diaminoheptanedioate <=> L-Lysine. meso-2,6-Diaminoheptanedioate <=> L-Lysine + CO2 (R00451, EC 4.1.1.20). Catalysed by diaminopimelate decarboxylase: lysA (PI93_005240).

## Reaction sequence 11
(1) Cob(II)yrinate a,c diamide <=> Adenosyl cobyrinate a,c diamide. 2 ATP + 2 Cob(II)yrinate a,c diamide + [Reduced NADPH---hemoprotein reductase] <=> 2 Triphosphate + 2 Adenosyl cobyrinate a,c diamide + [Oxidized NADPH---hemoprotein reductase] (R12184, EC 2.5.1.17). Catalysed by cob(I)alamin adenosyltransferase: PI93_008290; cob(I)alamin adenosyltransferase: cobO (PI93_021815).
(2) Adenosyl cobyrinate a,c diamide <=> Adenosyl cobyrinate hexaamide. Adenosyl cobyrinate a,c diamide + 4 L-Glutamine + 4 ATP + 4 H2O <=> Adenosyl cobyrinate hexaamide + 4 L-Glutamate + 4 Orthophosphate + 4 ADP (R05225, EC 6.3.5.10). Catalysed by adenosylcobyric acid synthase: PI93_021765.
(3) Adenosyl cobyrinate hexaamide <=> Adenosyl cobinamide. ATP + Adenosyl cobyrinate hexaamide + (R)-1-Aminopropan-2-ol <=> ADP + Orthophosphate + Adenosyl cobinamide (R07302, EC 6.3.1.10). Catalysed by cobalamin biosynthesis protein CobC: PI93_021780; adenosylcobinamide-phosphate synthase: PI93_019085, PI93_021775.
(4) Adenosyl cobinamide <=> Adenosyl cobinamide phosphate. Adenosyl cobinamide + ATP <=> Adenosyl cobinamide phosphate + ADP (R05221, EC 2.7.1.156). Catalysed by adenosylcobinamide kinase / adenosylcobinamide-phosphate guanylyltransferase: cobU (PI93_021770). Alternatively: Adenosyl cobinamide + GTP <=> Adenosyl cobinamide phosphate + GDP (R06558, EC 2.7.1.156). Catalysed by adenosylcobinamide kinase / adenosylcobinamide-phosphate guanylyltransferase: cobU.
- Alternative to steps 3-4: Adenosyl cobyrinate hexaamide <=> Adenosyl cobinamide phosphate. Adenosyl cobyrinate hexaamide + D-1-Aminopropan-2-ol O-phosphate + ATP <=> Adenosyl cobinamide phosphate + ADP + Orthophosphate (R06529, EC 6.3.1.10). Catalysed by cobalamin biosynthesis protein CobC: PI93_021780; adenosylcobinamide-phosphate synthase: PI93_019085, PI93_021775.
(5) Adenosyl cobinamide phosphate <=> Adenosine-GDP-cobinamide. Adenosyl cobinamide phosphate + GTP <=> Adenosine-GDP-cobinamide + Diphosphate (R05222, EC 2.7.7.62). Catalysed by adenosylcobinamide kinase / adenosylcobinamide-phosphate guanylyltransferase: cobU.
(6) New starting compound: Dimethylbenzimidazole <=> N1-(5-Phospho-alpha-D-ribosyl)-5,6-dimethylbenzimidazole. Nicotinate D-ribonucleotide + Dimethylbenzimidazole <=> Nicotinate + N1-(5-Phospho-alpha-D-ribosyl)-5,6-dimethylbenzimidazole + H+ (R04148, EC 2.4.2.21). Catalysed by nicotinate-nucleotide--dimethylbenzimidazole phosphoribosyltransferase: cobT (PI93_021810).
(7) N1-(5-Phospho-alpha-D-ribosyl)-5,6-dimethylbenzimidazole <=> alpha-Ribazole. N1-(5-Phospho-alpha-D-ribosyl)-5,6-dimethylbenzimidazole + H2O <=> alpha-Ribazole + Orthophosphate (R04594, EC 3.1.3.73). Catalysed by alpha-ribazole phosphatase: PI93_021800.
(8) Adenosine-GDP-cobinamide + alpha-Ribazole <=> Cobamide coenzyme. Cobamide coenzyme + GMP <=> Adenosine-GDP-cobinamide + alpha-Ribazole (R05223, EC 2.7.8.26). Catalysed by adenosylcobinamide-GDP ribazoletransferase: PI93_021805.

## Reaction sequence 12
(1) Oxaloacetate + Propanoyl-CoA <=> 2-Methylcitrate. 2-Methylcitrate + CoA <=> Propanoyl-CoA + Oxaloacetate + H2O (R00931, EC 2.3.3.5). Catalysed by 2-methylcitrate synthase: prpC.
(2) 2-Methylcitrate <=> 2-Methyl-trans-aconitate. 2-Methylcitrate <=> 2-Methyl-trans-aconitate + H2O (R11263, EC 4.2.1.117). Catalysed by 2-methylcitrate dehydratase (2-methyl-trans-aconitate forming): acnD (PI93_012280).
(3) 2-Methyl-trans-aconitate <=> (Z)-But-2-ene-1,2,3-tricarboxylate (R11264, EC 5.3.3.-). Catalysed by 2-methylaconitate isomerase: prpF (PI93_012285).
- Alternative to steps 2-3: 2-Methylcitrate <=> (Z)-But-2-ene-1,2,3-tricarboxylate. 2-Methylcitrate <=> (Z)-But-2-ene-1,2,3-tricarboxylate + H2O (R04424, EC 4.2.1.79). Catalysed by 2-methylcitrate dehydratase: PI93_012290.
(4) (Z)-But-2-ene-1,2,3-tricarboxylate <=> (2S,3R)-3-Hydroxybutane-1,2,3-tricarboxylate. (2S,3R)-3-Hydroxybutane-1,2,3-tricarboxylate <=> (Z)-But-2-ene-1,2,3-tricarboxylate + H2O (R04425, EC 4.2.1.99). Catalysed by aconitate hydratase 2 / 2-methylisocitrate dehydratase: acnB; aconitate hydratase A / 2-methylisocitrate dehydratase: acnA.
(5) (2S,3R)-3-Hydroxybutane-1,2,3-tricarboxylate <=> Succinate. (2S,3R)-3-Hydroxybutane-1,2,3-tricarboxylate <=> Pyruvate + Succinate (R00409, EC 4.1.3.30). Catalysed by isocitrate/methylisocitrate lyase: aceA (PI93_016765); methylisocitrate lyase: prpB (PI93_012270).
(6) Succinate <=> Fumarate. Reaction R02164 (PI93_018265, PI93_018260, sdhC, sdhD), as in step 8 of reaction sequence 3.
(7) Fumarate <=> (S)-Malate. Reaction R01082 (PI93_004500, fumC), as in step 9 of reaction sequence 3.
(8) (S)-Malate <=> Oxaloacetate. Reaction R00342 (PI93_018285), as in step 10 of reaction sequence 3. Alternatively: Reaction R00361 (mqo), as in step 10 of reaction sequence 3.

## Reaction sequence 13
(1) Oxaloacetate <=> Phosphoenolpyruvate. GTP + Oxaloacetate <=> GDP + Phosphoenolpyruvate + CO2 (R00431, EC 4.1.1.32). Catalysed by phosphoenolpyruvate carboxykinase (GTP): PI93_000810. Alternatively: ITP + Oxaloacetate <=> IDP + Phosphoenolpyruvate + CO2 (R00726, EC 4.1.1.32). Catalysed by phosphoenolpyruvate carboxykinase (GTP): PI93_000810.
(2) Phosphoenolpyruvate <=> 2-Phospho-D-glycerate. 2-Phospho-D-glycerate <=> Phosphoenolpyruvate + H2O (R00658, EC 4.2.1.11). Catalysed by enolase 1/2/3: PI93_018605.
(3) 2-Phospho-D-glycerate <=> 3-Phospho-D-glycerate (R01518, EC 5.4.2.11). Catalysed by 2,3-bisphosphoglycerate-dependent phosphoglycerate mutase: gpmA (PI93_002360); 2,3-bisphosphoglycerate-dependent phosphoglycerate mutase: PI93_004135.
(4) 3-Phospho-D-glycerate <=> 3-Phospho-D-glyceroyl phosphate. ATP + 3-Phospho-D-glycerate <=> ADP + 3-Phospho-D-glyceroyl phosphate (R01512, EC 2.7.2.3). Catalysed by phosphoglycerate kinase: pgk (PI93_009975).
(5) 3-Phospho-D-glyceroyl phosphate <=> D-Glyceraldehyde 3-phosphate. D-Glyceraldehyde 3-phosphate + Orthophosphate + NAD+ <=> 3-Phospho-D-glyceroyl phosphate + NADH + H+ (R01061, EC 1.2.1.12). Catalysed by glyceraldehyde 3-phosphate dehydrogenase (phosphorylating): gap (PI93_006630).
(6) D-Glyceraldehyde 3-phosphate <=> Glycerone phosphate (R01015, EC 5.3.1.1). Catalysed by triosephosphate isomerase (TIM): PI93_018490.
(7) Glycerone phosphate + D-Glyceraldehyde 3-phosphate <=> D-Fructose 1,6-bisphosphate. D-Fructose 1,6-bisphosphate <=> Glycerone phosphate + D-Glyceraldehyde 3-phosphate (R01068, EC 4.1.2.13). Catalysed by fructose-bisphosphate aldolase, class II: PI93_009985.
(8) D-Fructose 1,6-bisphosphate <=> D-Fructose 6-phosphate. D-Fructose 1,6-bisphosphate + H2O <=> D-Fructose 6-phosphate + Orthophosphate (R00762, EC 3.1.3.11). Catalysed by fructose-1,6-bisphosphatase I: PI93_011020.

## Reaction sequence 14
(1) Chorismate <=> 4-Hydroxybenzoate. 4-Hydroxybenzoate + Pyruvate <=> Chorismate (R01302, EC 4.1.3.40). Catalysed by chorismate lyase: PI93_018845.
(2) 4-Hydroxybenzoate + all-trans-Polyprenyl diphosphate <=> 4-Hydroxy-3-polyprenylbenzoate. all-trans-Polyprenyl diphosphate + 4-Hydroxybenzoate <=> 4-Hydroxy-3-polyprenylbenzoate + Diphosphate (R05000, EC 2.5.1.39). Catalysed by 4-hydroxybenzoate polyprenyltransferase: PI93_008240.
(3) 4-Hydroxy-3-polyprenylbenzoate <=> 2-Polyprenylphenol. 2-Polyprenylphenol + CO2 <=> 4-Hydroxy-3-polyprenylbenzoate (R04985, EC 4.1.1.98). Catalysed by 4-hydroxy-3-polyprenylbenzoate decarboxylase: PI93_022535; flavin prenyltransferase: PI93_005910.
(4) 2-Polyprenylphenol <=> 2-Polyprenyl-6-hydroxyphenol. 2-Polyprenylphenol + NADPH + H+ + Oxygen <=> 2-Polyprenyl-6-hydroxyphenol + NADP+ + H2O (R08768, EC 1.14.13.240). Catalysed by 2-polyprenylphenol 6-hydroxylase: PI93_005990.
(5) 2-Polyprenyl-6-hydroxyphenol <=> 2-Polyprenyl-6-methoxyphenol. 2-Polyprenyl-6-hydroxyphenol + S-Adenosyl-L-methionine <=> 2-Polyprenyl-6-methoxyphenol + S-Adenosyl-L-homocysteine (R08769, EC 2.1.1.222). Catalysed by 2-polyprenyl-6-hydroxyphenyl methylase / 3-demethylubiquinone-9 3-methyltransferase: ubiG (PI93_019165).
(6) 2-Polyprenyl-6-methoxyphenol <=> 2-Methoxy-6-all-trans-polyprenyl-1,4-benzoquinol. 2-Polyprenyl-6-methoxyphenol + Oxygen <=> 2-Methoxy-6-all-trans-polyprenyl-1,4-benzoquinol + H2O (R12658, EC 1.14.13.-). Catalysed by 2-octaprenyl-6-methoxyphenol hydroxylase: PI93_006720.
(7) 2-Methoxy-6-all-trans-polyprenyl-1,4-benzoquinol <=> 5-Methoxy-2-methyl-3-(all-trans-polyprenyl)benzene-1,4-diol. S-Adenosyl-L-methionine + 2-Methoxy-6-all-trans-polyprenyl-1,4-benzoquinol <=> S-Adenosyl-L-homocysteine + 5-Methoxy-2-methyl-3-(all-trans-polyprenyl)benzene-1,4-diol (R09737, EC 2.1.1.201). Catalysed by demethylmenaquinone methyltransferase / 2-methoxy-6-polyprenyl-1,4-benzoquinol methylase: ubiE (PI93_003945).
(8) 5-Methoxy-2-methyl-3-(all-trans-polyprenyl)benzene-1,4-diol <=> 3-Demethylubiquinol. 5-Methoxy-2-methyl-3-(all-trans-polyprenyl)benzene-1,4-diol + Reduced acceptor + Oxygen <=> 3-Demethylubiquinol + Acceptor + H2O (R12067, EC 1.14.99.60). Catalysed by 3-demethoxyubiquinol 3-hydroxylase: coq7 (PI93_006225).
(9) 3-Demethylubiquinol <=> Ubiquinol. S-Adenosyl-L-methionine + 3-Demethylubiquinol <=> S-Adenosyl-L-homocysteine + Ubiquinol (R12657, EC 2.1.1.64). Catalysed by 2-polyprenyl-6-hydroxyphenyl methylase / 3-demethylubiquinone-9 3-methyltransferase: ubiG.

## Reaction sequence 15
(1) ADP <=> dADP. dADP + Thioredoxin disulfide + H2O <=> Thioredoxin + ADP (R02017, EC 1.17.4.1). Catalysed by ribonucleoside-diphosphate reductase alpha chain: PI93_006450; ribonucleoside-diphosphate reductase beta chain: PI93_006460.
(2) dADP <=> dATP. ATP + dADP <=> ADP + dATP (R01137, EC 2.7.4.6). Catalysed by nucleoside-diphosphate kinase: PI93_017790.
(3) New starting compound: GDP <=> dGDP. dGDP + Thioredoxin disulfide + H2O <=> GDP + Thioredoxin (R02019, EC 1.17.4.1). Catalysed by ribonucleoside-diphosphate reductase alpha chain: PI93_006450; ribonucleoside-diphosphate reductase beta chain: PI93_006460.
(4) dGDP <=> dGTP. ATP + dGDP <=> ADP + dGTP (R01857, EC 2.7.4.6). Catalysed by nucleoside-diphosphate kinase: PI93_017790.
(5) New starting compound: CDP <=> dCDP. dCDP + Thioredoxin disulfide + H2O <=> Thioredoxin + CDP (R02024, EC 1.17.4.1). Catalysed by ribonucleoside-diphosphate reductase alpha chain: PI93_006450; ribonucleoside-diphosphate reductase beta chain: PI93_006460.
(6) dCDP <=> dCTP. ATP + dCDP <=> ADP + dCTP (R02326, EC 2.7.4.6). Catalysed by nucleoside-diphosphate kinase: PI93_017790.
(7) New starting compound: UDP <=> dUDP. dUDP + Thioredoxin disulfide + H2O <=> Thioredoxin + UDP (R02018, EC 1.17.4.1). Catalysed by ribonucleoside-diphosphate reductase alpha chain: PI93_006450; ribonucleoside-diphosphate reductase beta chain: PI93_006460.
(8) dUDP <=> dUTP. ATP + dUDP <=> ADP + dUTP (R02331, EC 2.7.4.6). Catalysed by nucleoside-diphosphate kinase: PI93_017790.

## Reaction sequence 16
(1) GTP <=> Formamidopyrimidine nucleoside triphosphate. Reaction R00428 (folE, PI93_012090), as in step 1 of reaction sequence 4.
(2) Formamidopyrimidine nucleoside triphosphate <=> 2,5-Diaminopyrimidine nucleoside triphosphate. Reaction R05046 (folE, PI93_012090), as in step 2 of reaction sequence 4.
(3) 2,5-Diaminopyrimidine nucleoside triphosphate <=> 2,5-Diamino-6-(5'-triphosphoryl-3',4'-trihydroxy-2'-oxopentyl)-amino-4-oxopyrimidine. Reaction R05048 (folE, PI93_012090), as in step 3 of reaction sequence 4.
(4) 2,5-Diamino-6-(5'-triphosphoryl-3',4'-trihydroxy-2'-oxopentyl)-amino-4-oxopyrimidine <=> 7,8-Dihydroneopterin 3'-triphosphate. Reaction R04639 (folE, PI93_012090), as in step 4 of reaction sequence 4.
(5) 7,8-Dihydroneopterin 3'-triphosphate <=> 6-Carboxy-5,6,7,8-tetrahydropterin. 7,8-Dihydroneopterin 3'-triphosphate + H2O <=> 6-Carboxy-5,6,7,8-tetrahydropterin + Acetaldehyde + Triphosphate (R09959, EC 4.1.2.50). Catalysed by 6-pyruvoyltetrahydropterin/6-carboxytetrahydropterin synthase: queD (PI93_000920), PI93_001735.
(6) 6-Carboxy-5,6,7,8-tetrahydropterin <=> 7-Carboxy-7-carbaguanine. 6-Carboxy-5,6,7,8-tetrahydropterin <=> 7-Carboxy-7-carbaguanine + Ammonia (R10002, EC 4.3.99.3). Catalysed by 7-carboxy-7-deazaguanine synthase: queE (PI93_000915).
(7) 7-Carboxy-7-carbaguanine <=> 7-Cyano-7-carbaguanine. 2 ATP + Ammonia + 7-Carboxy-7-carbaguanine <=> 2 AMP + 2 Diphosphate + 7-Cyano-7-carbaguanine (R09978, EC 6.3.4.20). Catalysed by 7-cyano-7-deazaguanine synthase: queC (PI93_000910).
(8) 7-Cyano-7-carbaguanine <=> 7-Aminomethyl-7-carbaguanine. 7-Aminomethyl-7-carbaguanine + 2 NADP+ <=> 7-Cyano-7-carbaguanine + 2 NADPH + 2 H+ (R07605, EC 1.7.1.13). Catalysed by 7-cyano-7-deazaguanine reductase: queF (PI93_003890), PI93_016775.

## Reaction sequence 17
(1) Phosphoenolpyruvate + D-Erythrose 4-phosphate <=> 2-Dehydro-3-deoxy-D-arabino-heptonate 7-phosphate. Phosphoenolpyruvate + D-Erythrose 4-phosphate + H2O <=> 2-Dehydro-3-deoxy-D-arabino-heptonate 7-phosphate + Orthophosphate (R01826, EC 2.5.1.54). Catalysed by 3-deoxy-7-phosphoheptulonate synthase: aroG (PI93_008295).
(2) 2-Dehydro-3-deoxy-D-arabino-heptonate 7-phosphate <=> 3-Dehydroquinate. 2-Dehydro-3-deoxy-D-arabino-heptonate 7-phosphate <=> 3-Dehydroquinate + Orthophosphate (R03083, EC 4.2.3.4). Catalysed by 3-dehydroquinate synthase: aroB (PI93_005275).
(3) 3-Dehydroquinate <=> 3-Dehydroshikimate. 3-Dehydroquinate <=> 3-Dehydroshikimate + H2O (R03084, EC 4.2.1.10). Catalysed by 3-dehydroquinate dehydratase II: aroQ (PI93_006510).
(4) 3-Dehydroshikimate <=> Shikimate. Shikimate + NADP+ <=> 3-Dehydroshikimate + NADPH + H+ (R02413, EC 1.1.1.25). Catalysed by shikimate dehydrogenase: aroE (PI93_006550).
(5) Shikimate <=> Shikimate 3-phosphate. ATP + Shikimate <=> ADP + Shikimate 3-phosphate (R02412, EC 2.7.1.71). Catalysed by shikimate kinase: PI93_005270.
(6) Shikimate 3-phosphate <=> 5-O-(1-Carboxyvinyl)-3-phosphoshikimate. Phosphoenolpyruvate + Shikimate 3-phosphate <=> Orthophosphate + 5-O-(1-Carboxyvinyl)-3-phosphoshikimate (R03460, EC 2.5.1.19). Catalysed by 3-phosphoshikimate 1-carboxyvinyltransferase: aroA (PI93_021945).
(7) 5-O-(1-Carboxyvinyl)-3-phosphoshikimate <=> Chorismate. 5-O-(1-Carboxyvinyl)-3-phosphoshikimate <=> Chorismate + Orthophosphate (R01714, EC 4.2.3.5). Catalysed by chorismate synthase: aroC (PI93_013230).

## Reaction sequence 18
(1) L-Aspartate <=> Iminoaspartate. L-Aspartate + Oxygen <=> Iminoaspartate + Hydrogen peroxide (R00481, EC 1.4.3.16). Catalysed by L-aspartate oxidase: nadB (PI93_008805). Alternatively: L-Aspartate + NAD+ <=> Iminoaspartate + NADH + H+ (R07410, EC 1.4.1.21). Catalysed by aspartate dehydrogenase: PI93_011780, PI93_022255. Alternatively: L-Aspartate + NADP+ <=> Iminoaspartate + NADPH + H+ (R07407, EC 1.4.1.21). Catalysed by aspartate dehydrogenase: PI93_011780, PI93_022255.
(2) Iminoaspartate <=> Quinolinate. Quinolinate + 2 H2O + Orthophosphate <=> Iminoaspartate + Glycerone phosphate (R04292, EC 2.5.1.72). Catalysed by quinolinate synthase: nadA (PI93_008795).
(3) Quinolinate <=> Nicotinate D-ribonucleotide. Nicotinate D-ribonucleotide + Diphosphate + CO2 <=> Quinolinate + 5-Phospho-alpha-D-ribose 1-diphosphate (R03348, EC 2.4.2.19). Catalysed by nicotinate-nucleotide pyrophosphorylase (carboxylating): PI93_008800.
(4) Nicotinate D-ribonucleotide <=> Deamino-NAD+. ATP + Nicotinate D-ribonucleotide <=> Diphosphate + Deamino-NAD+ (R03005, EC 2.7.7.18). Catalysed by nicotinate-nucleotide adenylyltransferase: PI93_009240.
(5) Deamino-NAD+ <=> NAD+. ATP + Deamino-NAD+ + L-Glutamine + H2O <=> AMP + Diphosphate + NAD+ + L-Glutamate (R00257, EC 6.3.5.1). Catalysed by NAD+ synthase (glutamine-hydrolysing): PI93_021560.

## Reaction sequence 19
(1) D-Fructose 6-phosphate <=> D-Glucosamine 6-phosphate. L-Glutamine + D-Fructose 6-phosphate <=> L-Glutamate + D-Glucosamine 6-phosphate (R00768, EC 2.6.1.16). Catalysed by glutamine---fructose-6-phosphate transaminase (isomerizing): glmS (PI93_001550), glmS (PI93_019670).
(2) D-Glucosamine 6-phosphate <=> alpha-D-Glucosamine 1-phosphate. alpha-D-Glucosamine 1-phosphate <=> D-Glucosamine 6-phosphate (R02060, EC 5.4.2.10). Catalysed by phosphoglucosamine mutase: glmM (PI93_011555).
(3) alpha-D-Glucosamine 1-phosphate <=> N-Acetyl-alpha-D-glucosamine 1-phosphate. Acetyl-CoA + alpha-D-Glucosamine 1-phosphate <=> CoA + N-Acetyl-alpha-D-glucosamine 1-phosphate (R05332, EC 2.3.1.157). Catalysed by bifunctional UDP-N-acetylglucosamine pyrophosphorylase / glucosamine-1-phosphate N-acetyltransferase: glmU (PI93_001545).
(4) N-Acetyl-alpha-D-glucosamine 1-phosphate <=> UDP-N-acetyl-alpha-D-glucosamine. UTP + N-Acetyl-alpha-D-glucosamine 1-phosphate <=> Diphosphate + UDP-N-acetyl-alpha-D-glucosamine (R00416, EC 2.7.7.23). Catalysed by bifunctional UDP-N-acetylglucosamine pyrophosphorylase / glucosamine-1-phosphate N-acetyltransferase: glmU.
(5) UDP-N-acetyl-alpha-D-glucosamine <=> UDP-N-acetyl-3-(1-carboxyvinyl)-D-glucosamine. Phosphoenolpyruvate + UDP-N-acetyl-alpha-D-glucosamine <=> UDP-N-acetyl-3-(1-carboxyvinyl)-D-glucosamine + Orthophosphate (R00660, EC 2.5.1.7). Catalysed by UDP-N-acetylglucosamine 1-carboxyvinyltransferase: murA (PI93_005415), PI93_007570.
(6) UDP-N-acetyl-3-(1-carboxyvinyl)-D-glucosamine <=> UDP-N-acetylmuramate. UDP-N-acetylmuramate + NAD+ <=> UDP-N-acetyl-3-(1-carboxyvinyl)-D-glucosamine + NADH + H+ (R03191, EC 1.3.1.98). Catalysed by UDP-N-acetylmuramate dehydrogenase: murB (PI93_008555). Alternatively: UDP-N-acetylmuramate + NADP+ <=> UDP-N-acetyl-3-(1-carboxyvinyl)-D-glucosamine + NADPH + H+ (R03192, EC 1.3.1.98). Catalysed by UDP-N-acetylmuramate dehydrogenase: murB.

## Reaction sequence 20
(1) Chorismate <=> Anthranilate. Chorismate + Ammonia <=> Anthranilate + Pyruvate + H2O (R00985, EC 4.1.3.27). Catalysed by anthranilate synthase component I: PI93_006110; anthranilate synthase component II: PI93_006055. Alternatively: Chorismate + L-Glutamine <=> Anthranilate + Pyruvate + L-Glutamate (R00986, EC 4.1.3.27). Catalysed by anthranilate synthase component I: PI93_006110; anthranilate synthase component II: PI93_006055.
(2) Anthranilate <=> N-(5-Phospho-D-ribosyl)anthranilate. N-(5-Phospho-D-ribosyl)anthranilate + Diphosphate <=> Anthranilate + 5-Phospho-alpha-D-ribose 1-diphosphate (R01073, EC 2.4.2.18). Catalysed by anthranilate phosphoribosyltransferase: trpD (PI93_006050).
(3) N-(5-Phospho-D-ribosyl)anthranilate <=> 1-(2-Carboxyphenylamino)-1-deoxy-D-ribulose 5-phosphate (R03509, EC 5.3.1.24). Catalysed by phosphoribosylanthranilate isomerase: PI93_018210.
(4) 1-(2-Carboxyphenylamino)-1-deoxy-D-ribulose 5-phosphate <=> Indoleglycerol phosphate. 1-(2-Carboxyphenylamino)-1-deoxy-D-ribulose 5-phosphate <=> Indoleglycerol phosphate + CO2 + H2O (R03508, EC 4.1.1.48). Catalysed by indole-3-glycerol phosphate synthase: trpC (PI93_006045).
(5) Indoleglycerol phosphate <=> L-Tryptophan. L-Serine + Indoleglycerol phosphate <=> L-Tryptophan + D-Glyceraldehyde 3-phosphate + H2O (R02722, EC 4.2.1.20). Catalysed by tryptophan synthase alpha chain: PI93_018195; tryptophan synthase beta chain: trpB (PI93_018205).

This pathway is Metabolic pathways - Pandoraea fibrosis.
KEGG pathway pfib01100
